Pathway: Microbial metabolism in diverse environments - Altererythrobacter arenosus
KEGG pathway altc01120
Organism: Altererythrobacter arenosus (Prokaryotes > Bacteria > Alphaproteobacteria > Altererythrobacter)
Genes are placed on KEGG's reference pathway by orthology. The organism may not use every step.
Only part of this genome's gene assignments is listed here.
Class: Pathway map

[Pentose phosphate pathway, non-oxidative phase, fructose-6P => ribose-5P (module M00007, complete in this genome)]
Step 1: D-Fructose 6-phosphate + D-Glyceraldehyde 3-phosphate <=> D-Erythrose 4-phosphate + D-Xylulose 5-phosphate (R01067, EC 2.2.1.1). Catalysed by transketolase: tkt (P7228_12890).
Step 2: D-Erythrose 4-phosphate + D-Fructose 6-phosphate <=> Sedoheptulose 7-phosphate + D-Glyceraldehyde 3-phosphate. Sedoheptulose 7-phosphate + D-Glyceraldehyde 3-phosphate <=> D-Erythrose 4-phosphate + D-Fructose 6-phosphate (R08575, EC 2.2.1.2). Catalysed by transaldolase: fsa (P7228_11030).
Step 3: Sedoheptulose 7-phosphate + D-Glyceraldehyde 3-phosphate <=> D-Ribose 5-phosphate + D-Xylulose 5-phosphate (R01641, EC 2.2.1.1). Catalysed by transketolase: tkt.
Step 4: D-Xylulose 5-phosphate <=> D-Ribulose 5-phosphate. D-Ribulose 5-phosphate <=> D-Xylulose 5-phosphate (R01529, EC 5.1.3.1). Catalysed by ribulose-phosphate 3-epimerase: rpe (P7228_05640).
Step 5: D-Ribulose 5-phosphate <=> D-Ribose 5-phosphate. D-Ribose 5-phosphate <=> D-Ribulose 5-phosphate (R01056, EC 5.3.1.6). Catalysed by ribose 5-phosphate isomerase B: rpiB (P7228_13375).

[Entner-Doudoroff pathway, glucose-6P => glyceraldehyde-3P + pyruvate (module M00008, complete in this genome)]
Step 1: beta-D-Glucose 6-phosphate <=> D-Glucono-1,5-lactone 6-phosphate. beta-D-Glucose 6-phosphate + NADP+ <=> D-Glucono-1,5-lactone 6-phosphate + NADPH + H+ (R02736, EC 1.1.1.363, 1.1.1.49). Catalysed by glucose-6-phosphate 1-dehydrogenase: zwf (P7228_03520).
Step 2: D-Glucono-1,5-lactone 6-phosphate <=> 6-Phospho-D-gluconate. D-Glucono-1,5-lactone 6-phosphate + H2O <=> 6-Phospho-D-gluconate (R02035, EC 3.1.1.31). Catalysed by 6-phosphogluconolactonase: P7228_09375.
Step 3: 6-Phospho-D-gluconate <=> 2-Dehydro-3-deoxy-6-phospho-D-gluconate. 6-Phospho-D-gluconate <=> 2-Dehydro-3-deoxy-6-phospho-D-gluconate + H2O (R02036, EC 4.2.1.12). Catalysed by phosphogluconate dehydratase: edd (P7228_03525).
Step 4: 2-Dehydro-3-deoxy-6-phospho-D-gluconate <=> D-Glyceraldehyde 3-phosphate + Pyruvate (R05605, EC 4.1.2.14). Catalysed by 2-dehydro-3-deoxyphosphogluconate aldolase / (4S)-4-hydroxy-2-oxoglutarate aldolase: eda (P7228_03535).

[CAM (Crassulacean acid metabolism), dark (module M00168, complete in this genome)]
Step 1: Phosphoenolpyruvate + CO2 <=> Oxaloacetate. Orthophosphate + Oxaloacetate <=> H2O + Phosphoenolpyruvate + CO2 (R00345, EC 4.1.1.31). Catalysed by phosphoenolpyruvate carboxylase: P7228_03540.
Step 2: Oxaloacetate <=> (S)-Malate. (S)-Malate + NAD+ <=> Oxaloacetate + NADH + H+ (R00342, EC 1.1.1.37). Catalysed by malate dehydrogenase: mdh (P7228_11875).

[Pentose phosphate pathway (Pentose phosphate cycle) (module M00004, partly present)]
Step 1: beta-D-Glucose 6-phosphate <=> D-Glucono-1,5-lactone 6-phosphate. Reaction R02736 (zwf), as in step 1 of module M00008. Alternatively: beta-D-Glucose 6-phosphate + NAD+ <=> D-Glucono-1,5-lactone 6-phosphate + NADH + H+ (R10907, EC 1.1.1.363). Catalysed by glucose-6-phosphate 1-dehydrogenase: zwf.
Step 2: D-Glucono-1,5-lactone 6-phosphate <=> 6-Phospho-D-gluconate. Reaction R02035 (P7228_09375), as in step 2 of module M00008.
Step 3: 6-Phospho-D-gluconate <=> D-Ribulose 5-phosphate. Reaction R01528 or R10221.
Step 4: D-Ribulose 5-phosphate <=> D-Xylulose 5-phosphate. Reaction R01529 (rpe), as in step 4 of module M00007.
Step 5: From the product of step 3: D-Ribulose 5-phosphate <=> D-Ribose 5-phosphate. Reaction R01056 (rpiB), as in step 5 of module M00007.
Step 6: D-Ribose 5-phosphate + D-Xylulose 5-phosphate <=> Sedoheptulose 7-phosphate + D-Glyceraldehyde 3-phosphate. Reaction R01641 (tkt), as in step 3 of module M00007.
Step 7: Sedoheptulose 7-phosphate + D-Glyceraldehyde 3-phosphate <=> D-Erythrose 4-phosphate + D-Fructose 6-phosphate. Reaction R08575 (fsa), as in step 2 of module M00007.
Step 8: D-Erythrose 4-phosphate + D-Xylulose 5-phosphate <=> D-Fructose 6-phosphate + D-Glyceraldehyde 3-phosphate. Reaction R01067 (tkt), as in step 1 of module M00007.
Step 9: D-Fructose 6-phosphate <=> alpha-D-Glucose 6-phosphate. alpha-D-Glucose 6-phosphate <=> D-Fructose 6-phosphate (R13199, EC 5.3.1.9). Catalysed by glucose-6-phosphate isomerase: pgi (P7228_15050).
Step 10: alpha-D-Glucose 6-phosphate <=> beta-D-Glucose 6-phosphate (R02739, EC 5.3.1.9). Catalysed by glucose-6-phosphate isomerase: pgi.

[Reductive pentose phosphate cycle (Calvin cycle) (module M00165, partly present)]
Step 1: CO2 + D-Ribulose 1,5-bisphosphate <=> 3-Phospho-D-glycerate. Reaction R00024.
Step 2: 3-Phospho-D-glycerate <=> 3-Phospho-D-glyceroyl phosphate. Reaction R01512.
Step 3: 3-Phospho-D-glyceroyl phosphate <=> D-Glyceraldehyde 3-phosphate. D-Glyceraldehyde 3-phosphate + Orthophosphate + NAD+ <=> 3-Phospho-D-glyceroyl phosphate + NADH + H+ (R01061, EC 1.2.1.12). Catalysed by glyceraldehyde 3-phosphate dehydrogenase (phosphorylating): gap (P7228_12895).
Step 4: D-Glyceraldehyde 3-phosphate <=> Glycerone phosphate (R01015, EC 5.3.1.1). Catalysed by triosephosphate isomerase (TIM): tpiA (P7228_14150).
Step 5: D-Glyceraldehyde 3-phosphate + Glycerone phosphate <=> D-Fructose 1,6-bisphosphate. Reaction R01068.
Step 6: D-Fructose 1,6-bisphosphate <=> D-Fructose 6-phosphate. D-Fructose 1,6-bisphosphate + H2O <=> D-Fructose 6-phosphate + Orthophosphate (R00762, EC 3.1.3.11). Catalysed by fructose-1,6-bisphosphatase II / sedoheptulose-1,7-bisphosphatase: glpX (P7228_06975).
Step 7: D-Fructose 6-phosphate + D-Glyceraldehyde 3-phosphate <=> D-Erythrose 4-phosphate + D-Xylulose 5-phosphate. Reaction R01067 (tkt), as in step 1 of module M00007.
Step 8: D-Erythrose 4-phosphate + Glycerone phosphate <=> Sedoheptulose 1,7-bisphosphate. Reaction R01829.
Step 9: From the product of step 7: D-Erythrose 4-phosphate + D-Fructose 6-phosphate <=> Sedoheptulose 7-phosphate + D-Glyceraldehyde 3-phosphate. Reaction R08575 (fsa), as in step 2 of module M00007.
Step 10: From the product of step 8: Sedoheptulose 1,7-bisphosphate <=> Sedoheptulose 7-phosphate. Sedoheptulose 1,7-bisphosphate + H2O <=> Sedoheptulose 7-phosphate + Orthophosphate (R01845, EC 3.1.3.11, 3.1.3.37). Catalysed by fructose-1,6-bisphosphatase II / sedoheptulose-1,7-bisphosphatase: glpX.
Step 11: Sedoheptulose 7-phosphate + D-Glyceraldehyde 3-phosphate <=> D-Ribose 5-phosphate + D-Xylulose 5-phosphate. Reaction R01641 (tkt), as in step 3 of module M00007.
Step 12: D-Ribose 5-phosphate <=> D-Ribulose 5-phosphate. Reaction R01056 (rpiB), as in step 5 of module M00007.
Step 13: From the product of step 11: D-Xylulose 5-phosphate <=> D-Ribulose 5-phosphate. Reaction R01529 (rpe), as in step 4 of module M00007.
Step 14: D-Ribulose 5-phosphate <=> D-Ribulose 1,5-bisphosphate. Reaction R01523.

[Assimilatory sulfate reduction, sulfate => H2S (module M00176, partly present)]
Step 1: Sulfate <=> Adenylyl sulfate. ATP + Sulfate <=> Diphosphate + Adenylyl sulfate (R00529, EC 2.7.7.4). Catalysed by bifunctional enzyme CysN/CysC: cysN (P7228_00900); sulfate adenylyltransferase subunit 2: cysD (P7228_00895).
Step 2: Adenylyl sulfate <=> 3'-Phosphoadenylyl sulfate. ATP + Adenylyl sulfate <=> ADP + 3'-Phosphoadenylyl sulfate (R00509, EC 2.7.1.25). Catalysed by bifunctional enzyme CysN/CysC: cysN.
Step 3: 3'-Phosphoadenylyl sulfate <=> Sulfite. Thioredoxin + 3'-Phosphoadenylyl sulfate <=> Thioredoxin disulfide + Sulfite + Adenosine 3',5'-bisphosphate (R02021, EC 1.8.4.8). Catalysed by phosphoadenosine phosphosulfate reductase: P7228_02585.
Step 4: Sulfite <=> Hydrogen sulfide. Reaction R00858 or R00859.

[Further reactions]
Acetyl-CoA <=> Malonyl-CoA. ATP + Acetyl-CoA + HCO3- <=> ADP + Orthophosphate + Malonyl-CoA (R00742, EC 6.4.1.2). Catalysed by acetyl-CoA carboxylase, biotin carboxylase subunit: accC (P7228_00180); acetyl-CoA carboxylase carboxyl transferase subunit beta: accD (P7228_12210); acetyl-CoA carboxylase biotin carboxyl carrier protein: accB (P7228_00175).
Propanoyl-CoA <=> (S)-Methylmalonyl-CoA. ATP + Propanoyl-CoA + HCO3- <=> ADP + Orthophosphate + (S)-Methylmalonyl-CoA (R01859, EC 6.4.1.3). Catalysed by propionyl-CoA carboxylase alpha subunit: P7228_14985.
(S)-Methylmalonyl-CoA <=> (R)-Methylmalonyl-CoA. (R)-Methylmalonyl-CoA <=> (S)-Methylmalonyl-CoA (R02765, EC 5.1.99.1). Catalysed by methylmalonyl-CoA/ethylmalonyl-CoA epimerase: mce (P7228_14995).
(R)-Methylmalonyl-CoA <=> Succinyl-CoA (R00833, EC 5.4.99.2). Catalysed by methylmalonyl-CoA mutase: scpA (P7228_14990).
Succinate <=> Fumarate. Quinone + Succinate <=> Hydroquinone + Fumarate (R02164, EC 1.3.5.1). Catalysed by succinate dehydrogenase flavoprotein subunit: sdhA (P7228_14825); succinate dehydrogenase cytochrome b subunit: sdhC (P7228_14835); succinate dehydrogenase membrane anchor subunit: sdhD (P7228_14830).
Acetoacetyl-CoA <=> Acetyl-CoA. 2 Acetyl-CoA <=> CoA + Acetoacetyl-CoA (R00238, EC 2.3.1.16). Catalysed by acetyl-CoA acyltransferase: P7228_05280.
Pyruvate <=> Phosphoenolpyruvate. ATP + Pyruvate + Orthophosphate <=> AMP + Phosphoenolpyruvate + Diphosphate (R00206, EC 2.7.9.1). Catalysed by pyruvate, orthophosphate dikinase: ppdK (P7228_13585).
Succinate <=> Succinyl-CoA. ATP + Succinate + CoA <=> ADP + Orthophosphate + Succinyl-CoA (R00405, EC 6.2.1.5). Catalysed by succinyl-CoA synthetase alpha subunit: sucD (P7228_11865); succinyl-CoA synthetase beta subunit: sucC (P7228_06730).
Isocitrate <=> cis-Aconitate. Isocitrate <=> cis-Aconitate + H2O (R01900, EC 4.2.1.3). Catalysed by aconitate hydratase A / 2-methylisocitrate dehydratase: acnA (P7228_08595).
cis-Aconitate <=> Citrate. Citrate <=> cis-Aconitate + H2O (R01325, EC 4.2.1.3). Catalysed by aconitate hydratase A / 2-methylisocitrate dehydratase: acnA.
(2S)-Ethylmalonyl-CoA <=> (2R)-Ethylmalonyl-CoA (R09979, EC 5.1.99.1). Catalysed by methylmalonyl-CoA/ethylmalonyl-CoA epimerase: mce.
2-Oxoglutarate <=> L-Glutamate. L-Glutamate + NADP+ + H2O <=> 2-Oxoglutarate + Ammonia + NADPH + H+ (R00248, EC 1.4.1.13). Catalysed by glutamate synthase (NADPH) large chain: gltB (P7228_05315).
Glycine <=> L-Serine. 5,10-Methylenetetrahydrofolate + Glycine + H2O <=> Tetrahydrofolate + L-Serine (R00945, EC 2.1.2.1). Catalysed by glycine hydroxymethyltransferase: glyA (P7228_13370).
2-Phospho-D-glycerate <=> Phosphoenolpyruvate. 2-Phospho-D-glycerate <=> Phosphoenolpyruvate + H2O (R00658, EC 4.2.1.11). Catalysed by enolase 1/2/3: eno (P7228_13450).
3-Oxoadipyl-CoA <=> Succinyl-CoA. Succinyl-CoA + Acetyl-CoA <=> CoA + 3-Oxoadipyl-CoA (R00829, EC 2.3.1.16). Catalysed by acetyl-CoA acyltransferase: P7228_05280.
Acetate <=> Acetyl-CoA. ATP + Acetate + CoA <=> AMP + Diphosphate + Acetyl-CoA (R00235, EC 6.2.1.1). Catalysed by acetyl-CoA synthetase: acs (P7228_07950).
Formate + Tetrahydrofolate <=> 10-Formyltetrahydrofolate. Tetrahydrofolate + Formate + ATP <=> ADP + Orthophosphate + 10-Formyltetrahydrofolate (R00943, EC 6.3.4.3). Catalysed by formate--tetrahydrofolate ligase: P7228_15255.
10-Formyltetrahydrofolate <=> 5,10-Methenyltetrahydrofolate. 5,10-Methenyltetrahydrofolate + H2O <=> 10-Formyltetrahydrofolate + H+ (R01655, EC 3.5.4.9). Catalysed by methylenetetrahydrofolate dehydrogenase (NADP+) / methenyltetrahydrofolate cyclohydrolase: folD (P7228_04640), folD (P7228_15365).
5,10-Methenyltetrahydrofolate <=> 5,10-Methylenetetrahydrofolate. 5,10-Methylenetetrahydrofolate + NADP+ <=> 5,10-Methenyltetrahydrofolate + NADPH (R01220, EC 1.5.1.5). Catalysed by methylenetetrahydrofolate dehydrogenase (NADP+) / methenyltetrahydrofolate cyclohydrolase: folD.
(2R)-3-Sulfolactate <=> 3-Sulfopyruvate. (2R)-3-Sulfolactate + NAD+ <=> 3-Sulfopyruvate + NADH + H+ (R07136, EC 1.1.1.37). Catalysed by malate dehydrogenase: mdh.
Nitrite <=> Nitrate. Nitrite + Acceptor + H2O <=> Nitrate + Reduced acceptor (R00798, EC 1.7.99.-). Catalysed by nitrate reductase / nitrite oxidoreductase, beta subunit: narH (P7228_07895); nitrate reductase gamma subunit: narI (P7228_07905).
Nitrate <=> Nitrite. Nitrate + Hydroquinone <=> Nitrite + Quinone + H2O (R09497, EC 1.7.5.1). Catalysed by nitrate reductase / nitrite oxidoreductase, beta subunit: narH; nitrate reductase gamma subunit: narI.
(Z)-But-2-ene-1,2,3-tricarboxylate <=> (2S,3R)-3-Hydroxybutane-1,2,3-tricarboxylate. (2S,3R)-3-Hydroxybutane-1,2,3-tricarboxylate <=> (Z)-But-2-ene-1,2,3-tricarboxylate + H2O (R04425, EC 4.2.1.99). Catalysed by aconitate hydratase A / 2-methylisocitrate dehydratase: acnA.
Pyruvate <=> Phosphoenolpyruvate. ATP + Pyruvate <=> ADP + Phosphoenolpyruvate (R00200, EC 2.7.1.40). Catalysed by pyruvate kinase: pyk (P7228_07705).
Pyruvate <=> Acetyl-CoA. Pyruvate + CoA + NAD+ <=> Acetyl-CoA + CO2 + NADH + H+ (R00209, EC 1.2.1.104). Catalysed by pyruvate dehydrogenase E1 component subunit alpha: pdhA (P7228_14095); dihydrolipoyl dehydrogenase: lpdA (P7228_11845), lpdA (P7228_13865).
L-Glutamate <=> L-Glutamine. 2 L-Glutamate + NADP+ <=> L-Glutamine + 2-Oxoglutarate + NADPH + H+ (R00114, EC 1.4.1.13). Catalysed by glutamate synthase (NADPH) large chain: gltB.
2-Oxoglutarate <=> Succinyl-CoA. 2-Oxoglutarate + CoA + NAD+ <=> Succinyl-CoA + CO2 + NADH + H+ (R08549, EC 1.2.1.105). Catalysed by 2-oxoglutarate dehydrogenase E1 component: P7228_11860; dihydrolipoyl dehydrogenase: lpdA; 2-oxoglutarate dehydrogenase E2 component (dihydrolipoamide succinyltransferase): odhB (P7228_11855).
L-Glutamate <=> L-Glutamyl-tRNA(Glu). tRNA(Glu) + L-Glutamate + ATP <=> L-Glutamyl-tRNA(Glu) + Diphosphate + AMP (R05578, EC 6.1.1.17). Catalysed by glutamyl-tRNA synthetase: gltX (P7228_07675), gltX (P7228_14210).
5-Aminolevulinate <=> Porphobilinogen. 2 5-Aminolevulinate <=> Porphobilinogen + 2 H2O (R00036, EC 4.2.1.24). Catalysed by porphobilinogen synthase: hemB (P7228_06350).
Porphobilinogen <=> Hydroxymethylbilane. 4 Porphobilinogen + H2O <=> Hydroxymethylbilane + 4 Ammonia (R00084, EC 2.5.1.61). Catalysed by hydroxymethylbilane synthase: hemC (P7228_10575).
Uroporphyrinogen III <=> Precorrin 2. 2 S-Adenosyl-L-methionine + Uroporphyrinogen III <=> 2 S-Adenosyl-L-homocysteine + Precorrin 2 (R03194, EC 2.1.1.107). Catalysed by uroporphyrin-III C-methyltransferase: cobA (P7228_02565).
3-Phospho-D-glycerate <=> 3-Phosphonooxypyruvate. 3-Phospho-D-glycerate + NAD+ <=> 3-Phosphonooxypyruvate + NADH + H+ (R01513, EC 1.1.1.95). Catalysed by D-3-phosphoglycerate dehydrogenase / 2-oxoglutarate reductase: serA (P7228_02480).
Hydrogen sulfide + O-Acetyl-L-serine <=> Acetate + L-Cysteine. O-Acetyl-L-serine + Hydrogen sulfide <=> L-Cysteine + Acetate (R00897, EC 2.5.1.47). Catalysed by cysteine synthase: cysK (P7228_13620).
L-Serine <=> 5,10-Methylenetetrahydromethanopterin. L-Serine + 5,6,7,8-Tetrahydromethanopterin <=> 5,10-Methylenetetrahydromethanopterin + Glycine + H2O (R09099, EC 2.1.2.1). Catalysed by glycine hydroxymethyltransferase: glyA.
2-Phospho-D-glycerate <=> 3-Phospho-D-glycerate (R01518, EC 5.4.2.11). Catalysed by 2,3-bisphosphoglycerate-dependent phosphoglycerate mutase: gpmA (P7228_06790).
alpha-D-Glucose 6-phosphate <=> beta-D-Fructose 6-phosphate (R02740, EC 5.3.1.9). Catalysed by glucose-6-phosphate isomerase: pgi.
4-Maleylacetoacetate <=> 4-Fumarylacetoacetate (R03181, EC 5.2.1.2). Catalysed by maleylacetoacetate isomerase: maiA (P7228_10525).
Formate <=> CO2. Formate + NAD+ <=> H+ + CO2 + NADH (R00519, EC 1.17.1.9). Catalysed by formate dehydrogenase major subunit: fdhF (P7228_15240); formate dehydrogenase iron-sulfur subunit: P7228_15245.
S-(Hydroxymethyl)glutathione <=> S-Formylglutathione. S-(Hydroxymethyl)glutathione + NAD+ <=> S-Formylglutathione + NADH + H+ (R06983, EC 1.1.1.284). Catalysed by S-(hydroxymethyl)glutathione dehydrogenase / alcohol dehydrogenase: P7228_10495.
S-Formylglutathione <=> Formate. S-Formylglutathione + H2O <=> Formate + Glutathione (R00527, EC 3.1.2.12). Catalysed by S-formylglutathione hydrolase: fghA (P7228_10510).
L-Aspartate 4-semialdehyde <=> (2S,4S)-4-Hydroxy-2,3,4,5-tetrahydrodipicolinate. L-Aspartate 4-semialdehyde + Pyruvate <=> (2S,4S)-4-Hydroxy-2,3,4,5-tetrahydrodipicolinate + H2O (R10147, EC 4.3.3.7). Catalysed by 4-hydroxy-tetrahydrodipicolinate synthase: dapA (P7228_12070).
3-Oxopimeloyl-CoA <=> Glutaryl-CoA. 3-Oxopimeloyl-CoA + CoA <=> Glutaryl-CoA + Acetyl-CoA (R05586, EC 2.3.1.16). Catalysed by acetyl-CoA acyltransferase: P7228_05280.
Ammonia <=> L-Glutamine. ATP + L-Glutamate + Ammonia <=> ADP + Orthophosphate + L-Glutamine (R00253, EC 6.3.1.2). Catalysed by glutamine synthetase: glnA (P7228_02820).
3'-Phosphoadenylyl sulfate <=> Adenylyl sulfate. 3'-Phosphoadenylyl sulfate + H2O <=> Adenylyl sulfate + Orthophosphate (R00508, EC 3.1.3.7). Catalysed by 3'(2'), 5'-bisphosphate nucleotidase: P7228_00905.
Methanethiol <=> Dimethyl sulfide. S-Adenosyl-L-methionine + Methanethiol <=> S-Adenosyl-L-homocysteine + Dimethyl sulfide (R11546, EC 2.1.1.334). Catalysed by methanethiol S-methyltransferase: P7228_10860.
D-Glucose 1-phosphate <=> UDP-glucose. UTP + D-Glucose 1-phosphate <=> Diphosphate + UDP-glucose (R00289, EC 2.7.7.9). Catalysed by UTP--glucose-1-phosphate uridylyltransferase: galU (P7228_05410).
O-Phospho-L-serine <=> L-Serine. O-Phospho-L-serine + H2O <=> L-Serine + Orthophosphate (R00582, EC 3.1.3.3). Catalysed by phosphoserine phosphatase: serB (P7228_13230).
Ethanol <=> Acetaldehyde. Ethanol + NAD+ <=> Acetaldehyde + NADH + H+ (R00754, EC 1.1.1.1). Catalysed by S-(hydroxymethyl)glutathione dehydrogenase / alcohol dehydrogenase: P7228_10495.
beta-D-Glucose <=> beta-D-Glucose 6-phosphate. ATP + beta-D-Glucose <=> ADP + beta-D-Glucose 6-phosphate (R01600, EC 2.7.1.2). Catalysed by glucokinase: glk (P7228_03530).
alpha-D-Glucose <=> alpha-D-Glucose 6-phosphate. ATP + alpha-D-Glucose <=> ADP + alpha-D-Glucose 6-phosphate (R01786, EC 2.7.1.2). Catalysed by glucokinase: glk.
Pyridoxamine <=> Pyridoxal. Pyridoxamine + H2O + Oxygen <=> Pyridoxal + Ammonia + Hydrogen peroxide (R01710, EC 1.4.3.5). Catalysed by pyridoxamine 5'-phosphate oxidase: pdxH (P7228_06625).
Pyridoxine <=> Pyridoxal. Pyridoxine + Oxygen <=> Pyridoxal + Hydrogen peroxide (R01711, EC 1.4.3.5). Catalysed by pyridoxamine 5'-phosphate oxidase: pdxH.
L-Homoserine <=> O-Phospho-L-homoserine. ATP + L-Homoserine <=> ADP + O-Phospho-L-homoserine (R01771, EC 2.7.1.39). Catalysed by homoserine kinase type II: thrB (P7228_02935).
N-Succinyl-LL-2,6-diaminoheptanedioate <=> LL-2,6-Diaminoheptanedioate. N-Succinyl-LL-2,6-diaminoheptanedioate + H2O <=> Succinate + LL-2,6-Diaminoheptanedioate (R02734, EC 3.5.1.18). Catalysed by succinyl-diaminopimelate desuccinylase: dapE (P7228_08365).
LL-2,6-Diaminoheptanedioate <=> meso-2,6-Diaminoheptanedioate (R02735, EC 5.1.1.7). Catalysed by diaminopimelate epimerase: dapF (P7228_15910).
meso-2,6-Diaminoheptanedioate <=> L-Lysine. meso-2,6-Diaminoheptanedioate <=> L-Lysine + CO2 (R00451, EC 4.1.1.20). Catalysed by diaminopimelate decarboxylase: lysA (P7228_02410).
D-Allose 6-phosphate <=> D-Allulose 6-phosphate (R09030, EC 5.3.1.6). Catalysed by ribose 5-phosphate isomerase B: rpiB.
7-Methyl-3-oxo-6-octenoyl-CoA <=> 5-Methylhex-4-enoyl-CoA + Acetyl-CoA. 7-Methyl-3-oxo-6-octenoyl-CoA + CoA <=> 5-Methylhex-4-enoyl-CoA + Acetyl-CoA (R08091, EC 2.3.1.16). Catalysed by acetyl-CoA acyltransferase: P7228_05280.
5-Methyl-3-oxo-4-hexenoyl-CoA <=> 3-Methylcrotonyl-CoA. 5-Methyl-3-oxo-4-hexenoyl-CoA + CoA <=> 3-Methylcrotonyl-CoA + Acetyl-CoA (R08095, EC 2.3.1.16). Catalysed by acetyl-CoA acyltransferase: P7228_05280.
2,3,4,5-Tetrahydrodipicolinate <=> (2S,4S)-4-Hydroxy-2,3,4,5-tetrahydrodipicolinate. 2,3,4,5-Tetrahydrodipicolinate + NAD+ + H2O <=> (2S,4S)-4-Hydroxy-2,3,4,5-tetrahydrodipicolinate + NADH + H+ (R04198, EC 1.17.1.8). Catalysed by 4-hydroxy-tetrahydrodipicolinate reductase: dapB (P7228_08390).
2,3,4,5-Tetrahydrodipicolinate <=> (2S,4S)-4-Hydroxy-2,3,4,5-tetrahydrodipicolinate. 2,3,4,5-Tetrahydrodipicolinate + NADP+ + H2O <=> (2S,4S)-4-Hydroxy-2,3,4,5-tetrahydrodipicolinate + NADPH + H+ (R04199, EC 1.17.1.8). Catalysed by 4-hydroxy-tetrahydrodipicolinate reductase: dapB.
2,3,4,5-Tetrahydrodipicolinate <=> N-Succinyl-2-L-amino-6-oxoheptanedioate. Succinyl-CoA + 2,3,4,5-Tetrahydrodipicolinate + H2O <=> CoA + N-Succinyl-2-L-amino-6-oxoheptanedioate (R04365, EC 2.3.1.117). Catalysed by 2,3,4,5-tetrahydropyridine-2,6-dicarboxylate N-succinyltransferase: dapD (P7228_09640).
trans-3-Chloro-2-propene-1-ol <=> trans-3-Chloroallyl aldehyde. trans-3-Chloro-2-propene-1-ol + NAD+ <=> trans-3-Chloroallyl aldehyde + NADH + H+ (R05233, EC 1.1.1.1). Catalysed by S-(hydroxymethyl)glutathione dehydrogenase / alcohol dehydrogenase: P7228_10495.
cis-3-Chloro-2-propene-1-ol <=> cis-3-Chloroallyl aldehyde. cis-3-Chloro-2-propene-1-ol + NAD+ <=> cis-3-Chloroallyl aldehyde + NADH + H+ (R05234, EC 1.1.1.1). Catalysed by S-(hydroxymethyl)glutathione dehydrogenase / alcohol dehydrogenase: P7228_10495.
Benzoylacetyl-CoA <=> Benzoyl-CoA. Benzoylacetyl-CoA + CoA <=> Benzoyl-CoA + Acetyl-CoA (R05506, EC 2.3.1.16). Catalysed by acetyl-CoA acyltransferase: P7228_05280.
1-Hydroxymethylnaphthalene <=> 1-Naphthaldehyde. 1-Hydroxymethylnaphthalene + NAD+ <=> 1-Naphthaldehyde + NADH + H+ (R06917, EC 1.1.1.1). Catalysed by S-(hydroxymethyl)glutathione dehydrogenase / alcohol dehydrogenase: P7228_10495.
(2-Naphthyl)methanol <=> 2-Naphthaldehyde. (2-Naphthyl)methanol + NAD+ <=> 2-Naphthaldehyde + NADH + H+ (R06927, EC 1.1.1.1). Catalysed by S-(hydroxymethyl)glutathione dehydrogenase / alcohol dehydrogenase: P7228_10495.
3,24-Dioxocholest-4-en-26-oyl-CoA <=> 3-Oxochol-4-en-24-oyl-CoA. 3,24-Dioxocholest-4-en-26-oyl-CoA + CoA <=> 3-Oxochol-4-en-24-oyl-CoA + Propanoyl-CoA (R13467, EC 2.3.1.16). Catalysed by acetyl-CoA acyltransferase: P7228_05280.
3,22-Dioxochol-4-en-24-oyl-CoA <=> 3-Oxopregnene-20-carboxyl-CoA. 3,22-Dioxochol-4-en-24-oyl-CoA + CoA <=> 3-Oxopregnene-20-carboxyl-CoA + Acetyl-CoA (R13471, EC 2.3.1.16). Catalysed by acetyl-CoA acyltransferase: P7228_05280.
3-[(3aS,4S,5R,7aS)-5-Hydroxy-7a-methyl-1-oxooctahydro-1H-inden-4-yl]-3-oxopropanoyl-CoA <=> (3aS,4S,5R,7aS)-5-Hydroxy-7a-methyl-1-oxooctahydro-1H-indene-4-carboxyl-CoA + Acetyl-CoA. 3-[(3aS,4S,5R,7aS)-5-Hydroxy-7a-methyl-1-oxooctahydro-1H-inden-4-yl]-3-oxopropanoyl-CoA + CoA <=> (3aS,4S,5R,7aS)-5-Hydroxy-7a-methyl-1-oxooctahydro-1H-indene-4-carboxyl-CoA + Acetyl-CoA (R13479, EC 2.3.1.16). Catalysed by acetyl-CoA acyltransferase: P7228_05280.
9-Carboxy-6-methyl-3,7-dioxononanoyl-CoA <=> 7-Carboxy-4-methyl-5-oxoheptanoyl-CoA. 9-Carboxy-6-methyl-3,7-dioxononanoyl-CoA + CoA <=> 7-Carboxy-4-methyl-5-oxoheptanoyl-CoA + Acetyl-CoA (R13483, EC 2.3.1.16). Catalysed by acetyl-CoA acyltransferase: P7228_05280.

[Modules complete in this genome]
Pentose phosphate pathway, non-oxidative phase, fructose-6P => ribose-5P (M00007)
Entner-Doudoroff pathway, glucose-6P => glyceraldehyde-3P + pyruvate (M00008)
CAM (Crassulacean acid metabolism), dark (M00168)
CAM (Crassulacean acid metabolism), light (M00169)
